Ubiquinone and other terpenoid-quinone biosynthesis in Mycobacterium saskatchewanense
Subsystem of 220927.3 (emmamglass/ProbioticsAndWomensHealth), a genome-scale metabolic model of Mycobacterium saskatchewanense. It holds 28 reactions and 66 genes.
The model file names no subsystems; reactions are grouped by the subsystem or pathway that their identifiers have in BiGG, VMH, KEGG or MetaCyc, so a group may be only a fragment of its pathway.
The model names genes by KEGG entries, such as mir:OCQ_21050. These are probably homologs, not this organism's own genes.

1. Tyrosine Transaminase, EC 2.6.1.1, 2.6.1.5, 2.6.1.57
   L-Tyrosine + 2-Oxoglutarate <-> p-hydroxyphenylpyruvate + L-Glutamate  (cytosol)
   Genes: mir:OCQ_21050 or pmut:DPM13_18890 or fra:Francci3_1862 or mmic:RN08_4160 or thep:DYI95_001560 or mia:OCU_30190

2. 4-Hydroxyphenylpyruvate-Dioxygenase-Rxn.E, EC 1.13.11.27
   O2 + p-hydroxyphenylpyruvate -> CO2 + Homogentisate  (cytosol)
   Genes: erwi:GN242_11375

3. RXN-2541, EC 2.5.1.-, 2.5.1.115
   Phytyl diphosphate + Homogentisate -> 2-Methyl-6-phytylquinol + CO2 + PPi  (cytosol)
   Genes: enn:FRE64_10075

4. R08774, EC 2.1.1.201
   2-Polyprenyl-6-methoxy-1,4-benzoquinone + S-Adenosyl-L-methionine <-> 2-Polyprenyl-3-methyl-6-methoxy-1,4-benzoquinone + S-Adenosyl-homocysteine + H+  (cytosol)
   Genes: scx:AS200_01630 or tbd:Tbd_2758 or mpa:MAP_3074 or noz:DMB37_36850 or hrr:HZS55_01745 or nge:Natgr_1983 or lalw:BTM29_01875 or mac:MA_4347 or mcq:BN44_10619 or nsl:BOX37_08445 or plab:C6361_18865 or tni:TVNIR_2848 or plw:D5F53_33050 or mma:MM_2332 or msd:MYSTI_04449 or mba:Mbar_A0008

5. R05614, EC 2.1.1.64
   2-Octaprenyl-3-methyl-5-hydroxy-6-methoxy-1,4-benzoquinone + S-Adenosyl-L-methionine <-> Ubiquinone-8 + S-Adenosyl-homocysteine + 3 H+  (cytosol)
   Genes: opr:Ocepr_0155 or gme:Gmet_2887 or phz:CHX26_09895 or byi:BYI23_C011930 or ccn:H924_05950 or ipa:Isop_1577 or chn:A605_06570 or dma:DMR_39330 or keu:S101446_00955 or shd:SUTH_01997 or rgi:RGI145_07470

6. S-Adenosyl-L-Methionine:3-(All-Trans-Octaprenyl)Benzene-1,2-Diol 2-O-Methyltransferase, EC 2.1.1.222
   2-Octaprenyl-6-hydroxyphenol + S-Adenosyl-L-methionine <-> 2-Octaprenyl-6-methoxyphenol + S-Adenosyl-homocysteine + H+  (cytosol)
   Genes: opr:Ocepr_0155 or gme:Gmet_2887 or phz:CHX26_09895 or byi:BYI23_C011930 or ccn:H924_05950 or ipa:Isop_1577 or chn:A605_06570 or dma:DMR_39330 or keu:S101446_00955 or shd:SUTH_01997 or rgi:RGI145_07470

7. S-Adenosyl-L-Methionine:3-Polyprenylcatechol 1-O-Methyltransferase;, EC 2.1.1.-, 2.1.1.222
   3-Polyprenylcatechol + S-Adenosyl-L-methionine <-> 2-Polyprenyl-6-methoxyphenol + S-Adenosyl-homocysteine + H+  (cytosol)
   Genes: opr:Ocepr_0155 or gme:Gmet_2887 or phz:CHX26_09895 or byi:BYI23_C011930 or ccn:H924_05950 or ipa:Isop_1577 or chn:A605_06570 or dma:DMR_39330 or keu:S101446_00955 or shd:SUTH_01997 or rgi:RGI145_07470

8. R08781, EC 2.1.1.114, 2.1.1.64
   2-Polyprenyl-3-methyl-5-hydroxy-6-methoxy-1,4-benzoquinone + S-Adenosyl-L-methionine <-> S-Adenosyl-homocysteine + Q  (cytosol)
   Genes: opr:Ocepr_0155 or gme:Gmet_2887 or phz:CHX26_09895 or byi:BYI23_C011930 or ccn:H924_05950 or ipa:Isop_1577 or chn:A605_06570 or dma:DMR_39330 or keu:S101446_00955 or shd:SUTH_01997 or rgi:RGI145_07470

9. S-Adenosyl-L-Methione:Demethylmenaquinone Methyltransferase, EC 2.1.1.163
   2dmmq7 + S-Adenosyl-L-methionine <-> S-Adenosyl-homocysteine + H+ + mql7  (cytosol)
   Genes: scx:AS200_01630 or tbd:Tbd_2758 or mpa:MAP_3074 or noz:DMB37_36850 or hrr:HZS55_01745 or nge:Natgr_1983 or lalw:BTM29_01875 or mac:MA_4347 or mcq:BN44_10619 or nsl:BOX37_08445 or plab:C6361_18865 or tni:TVNIR_2848 or plw:D5F53_33050 or mma:MM_2332 or msd:MYSTI_04449 or mba:Mbar_A0008

10. S-adenosyl-L-methione:demethylmenaquinol methyltransferase, EC 2.1.1.163
   Demethylmenaquinol + S-Adenosyl-L-methionine <-> S-Adenosyl-homocysteine + H+ + Menaquinol  (cytosol)
   Genes: scx:AS200_01630 or tbd:Tbd_2758 or mpa:MAP_3074 or noz:DMB37_36850 or hrr:HZS55_01745 or nge:Natgr_1983 or lalw:BTM29_01875 or mac:MA_4347 or mcq:BN44_10619 or nsl:BOX37_08445 or plab:C6361_18865 or tni:TVNIR_2848 or plw:D5F53_33050 or mma:MM_2332 or msd:MYSTI_04449 or mba:Mbar_A0008

11. Nadh:Menaquinone Oxidoreductase, EC 1.6.5.2
   mql7 + NADH + H+ <-> Menaquinol + NAD  (cytosol)
   Genes: plul:FOB45_18665 or pts:CUJ90_28130 or mpa:MAP_3035 or muz:H4N58_00355 or emg:BBD33_11400 or taw:EI545_18620 or dat:HRM2_16600

12. R08775, EC 1.14.13.-
   NADPH + O2 + 2-Polyprenyl-3-methyl-6-methoxy-1,4-benzoquinone <-> 2-Polyprenyl-3-methyl-5-hydroxy-6-methoxy-1,4-benzoquinone + H2O + NADP  (cytosol)
   Genes: psuw:WQ53_11870

13. rxn03397_c, EC 2.1.1.201
   2-Octaprenyl-6-methoxy-1,4-benzoquinone + S-Adenosyl-L-methionine -> 2-Octaprenyl-3-methyl-6-methoxy-1,4-benzoquinone + S-Adenosyl-homocysteine + H+  (cytosol)
   Genes: scx:AS200_01630 or tbd:Tbd_2758 or mpa:MAP_3074 or noz:DMB37_36850 or hrr:HZS55_01745 or nge:Natgr_1983 or lalw:BTM29_01875 or mac:MA_4347 or mcq:BN44_10619 or nsl:BOX37_08445 or plab:C6361_18865 or tni:TVNIR_2848 or plw:D5F53_33050 or mma:MM_2332 or msd:MYSTI_04449 or mba:Mbar_A0008

14. 2-Octaprenyl-3-Methyl-6-Methoxy-1,4-Benzoquinone ,Nadph2:Oxygen Oxidoreductase, EC 1.14.13.-
   NADPH + O2 + 3 H+ + 2-Octaprenyl-3-methyl-6-methoxy-1,4-benzoquinone -> 2-Octaprenyl-3-methyl-5-hydroxy-6-methoxy-1,4-benzoquinone + H2O + NADP  (cytosol)
   Genes: psuw:WQ53_11870

15. RXN-2562, EC 2.1.1.95
   delta-Tocopherol + S-Adenosyl-L-methionine -> beta-Tocopherol + S-Adenosyl-homocysteine + H+  (cytosol)
   Genes: cman:A9D14_18045 or moc:BB934_00915 or cig:E7741_08695 or spht:K426_22279 or art:Arth_1026 or sphb:EP837_02656 or ery:CP97_05405

16. S-adenosyl-L-methionine:gamma-tocopherol 5-O-methyltransferase, EC 2.1.1.95
   gamma-Tocopherol + S-Adenosyl-L-methionine -> Vitamin E + S-Adenosyl-homocysteine + H+  (cytosol)
   Genes: cman:A9D14_18045 or moc:BB934_00915 or cig:E7741_08695 or spht:K426_22279 or art:Arth_1026 or sphb:EP837_02656 or ery:CP97_05405

17. rxn03394, EC 1.14.13.-
   2-Octaprenylphenol + NADPH + O2 + H+ -> 2-Octaprenyl-6-hydroxyphenol + H2O + NADP  (cytosol)
   Genes: aoy:EOV40_000065

18. 2-polyprenylphenol,NADPH:oxygen oxidoreductase (6-hydroxylating)
   2-Polyprenylphenol + NADPH + O2 + H+ <-> H2O + NADP + 3-Polyprenylcatechol  (cytosol)
   Genes: aoy:EOV40_000065

19. 4-hydroxy-3-polyprenylbenzoate carboxy-lyase, EC 4.1.1.-
   CO2 + 2-Polyprenylphenol <-> 4-Hydroxy-3-polyprenylbenzoate + H+  (cytosol)
   Genes: din:Selin_2041 or shy:SHJG_1418

20. Menf, EC 5.4.4.2, 5.4.99.6
   Chorismate <-> Isochorismate  (cytosol)
   Genes: mmal:CKJ54_19060

21. Sephchc Synthase, EC 2.2.1.9
   Isochorismate + 2-Oxoglutarate + H+ -> CO2 + 2-Succinyl-5-enolpyruvyl-6-hydroxy-3-cyclohexene-1-carboxylate  (cytosol)
   Genes: mpa:MAP_4052

22. 5-Enolpyruvoyl-6-Hydroxy-2-Succinylcyclohex-3-Ene-1-Carboxylate Pyruvate-Lyase [(1R,6R)-6-Hydroxy-2-Succinylcyclohexa-2,4-Diene-1-Carboxylate-Forming], EC 4.2.99.20
   2-Succinyl-5-enolpyruvyl-6-hydroxy-3-cyclohexene-1-carboxylate -> Pyruvate + SHCHC  (cytosol)
   Genes: tro:trd_A0259

23. (1R,6R)-6-hydroxy-2-succinylcyclohexa-2,4-diene-1-carboxylate hydrolyase (2-succinylbenzoate-forming), EC 4.2.1.113
   SHCHC -> Succinylbenzoate + H2O  (cytosol)
   Genes: mli:MULP_00927 or mid:MIP_06795

24. O-Succinylbenzoate:CoA ligase (AMP-forming), EC 6.2.1.26
   Succinylbenzoate + ATP + CoA -> Succinylbenzoyl-CoA + PPi + AMP + H+  (cytosol)
   Genes: mfj:MFLOJ_27040

25. Naphthoate Synthase, EC 4.1.3.36
   H+ + Succinylbenzoyl-CoA <-> H2O + 1,4-Dihydroxy-2-naphthoyl-CoA  (cytosol)
   Genes: mfj:MFLOJ_26970

26. 1,4-dihydroxy-2-naphthoyl-CoA hydrolase, EC 3.1.2.28
   1,4-Dihydroxy-2-naphthoyl-CoA + H2O -> 1-4-Dihydroxy-2-naphthoate + CoA + H+  (cytosol)
   Genes: mjd:JDM601_2354 or mshg:MSG_02617 or mcht:MCHIJ_24390 or mrm:A7982_03736 or mnv:MNVI_11710

27. rxn04673, EC 2.5.1.-
   1-4-Dihydroxy-2-naphthoate + Phytyl diphosphate -> Demethylphylloquinone + CO2 + PPi + 2 H+  (cytosol)
   Genes: mmal:CKJ54_21425

28. rxn04674, EC 2.1.1.163
   Demethylphylloquinone + S-Adenosyl-L-methionine -> Vitamin K1 + S-Adenosyl-homocysteine + H+  (cytosol)
   Genes: scx:AS200_01630 or tbd:Tbd_2758 or mpa:MAP_3074 or noz:DMB37_36850 or hrr:HZS55_01745 or nge:Natgr_1983 or lalw:BTM29_01875 or mac:MA_4347 or mcq:BN44_10619 or nsl:BOX37_08445 or plab:C6361_18865 or tni:TVNIR_2848 or plw:D5F53_33050 or mma:MM_2332 or msd:MYSTI_04449 or mba:Mbar_A0008